De Novo Triacylglycerol Biosynthesis TG(18:0/20:5(5Z,8Z,11Z,14Z,17Z)/18:0) (SMP0152493)

Organism: Bos taurus
Category: Metabolite Pathway / Metabolic
Propagated by homology from SMP0018791

Reactions among these elements
1. Dihydroxyacetone phosphate + NADH => Glycerol 3-phosphate + NAD; catalyst: Glycerol-3-phosphate dehydrogenase [NAD(+)], cytoplasmic (GPD1)
2. Stearoyl-CoA + Glycerol 3-phosphate => Coenzyme A + LysoPA(18:0/0:0); catalyst: Glycerol-3-phosphate acyltransferase (GNPAT), glycerol-3-phosphate acyltransferase
3. LysoPA(18:0/0:0) + Eicosapentaenoyl-CoA => Coenzyme A + PA(18:0/20:5(5Z,8Z,11Z,14Z,17Z)); catalyst: 1-Acyl-sn-glycerol-3-phosphate acyltransferase (AGPAT1)
4. PA(18:0/20:5(5Z,8Z,11Z,14Z,17Z)) + Water => DG(18:0/20:5(5Z,8Z,11Z,14Z,17Z)/0:0) + Phosphate; catalyst: Phosphatidate phosphatase
5. DG(18:0/20:5(5Z,8Z,11Z,14Z,17Z)/0:0) + Stearoyl-CoA => TG(18:0/20:5(5Z,8Z,11Z,14Z,17Z)/18:0) + Coenzyme A; catalyst: Diacylglycerol O-acyltransferase

Proteins
Glycerol-3-phosphate dehydrogenase [NAD(+)], cytoplasmic (GPD1, Q5EA88)

Metabolites
Coenzyme A; DG(18:0/20:5(5Z,8Z,11Z,14Z,17Z)/0:0); Dihydroxyacetone phosphate; Eicosapentaenoyl-CoA; Glycerol 3-phosphate; Hydrogen Ion; LysoPA(18:0/0:0); NAD; NADH; PA(18:0/20:5(5Z,8Z,11Z,14Z,17Z)); Phosphate; Stearoyl-CoA; TG(18:0/20:5(5Z,8Z,11Z,14Z,17Z)/18:0); Water

Description
A triglyceride (TG, triacylglycerol, TAG, or triacylglyceride) is an ester derived from glycerol and three fatty acids. Triglycerides are the main constituents of body fat in humans and other animals, as well as vegetable fat. They are also present in the blood to enable the bidirectional transference of adipose fat and blood glucose from the liver, and are a major component of human skin oils. (Wikipedia) De novo biosynthesis of triglycerides is also known as the phosphatidic acid pathway, and it is mainly associated with the liver and adipose tissue. All membrane-localized enzymes are coloured dark green in the image. First, dihydroxyacetone phosphate (or glycerone phosphate) from glycolysis is used by the cytosolic enzyme glycerol-3-phosphate dehydrogenase [NAD(+)] to synthesize sn-glycerol 3-phosphate. Second, the mitochondrial outer membrane enzyme glycerol-3-phosphate acyltransferase esterifies an acyl-group to the sn-1 position of sn-glycerol 3-phosphate to form 1-acyl-sn-glycerol 3-phosphate (lysophosphatidic acid or LPA). The next three steps are localized to the endoplasmic reticulum membrane. The enzyme 1-acyl-sn-glycerol-3-phosphate acyltransferase converts LPA into phosphatidic acid (1,2-diacyl-sn-glycerol 3-phosphate) by esterifying an acyl-group to the sn-2 position of the glycerol backbone. Next, magnesium-dependent phosphatidate phosphatase catalyzes the conversion of phosphatidic acid into diacylglycerol. Last, the enzyme diacylglycerol O-acyltransferase synthesizes triacylglycerol from diacylglycerol and a fatty acyl-CoA.

References
PMID 16305752, PMID 16276094, PMID 11860120, PMID 19393038, PMID 11827942, PMID 12077321